NAD salvage pathway V (PNC V cycle) in Escherichia albertii
Subsystem of Escherichia_albertii_Metacyc (JunGeng/Microbiota-D3), a genome-scale metabolic model of Escherichia albertii. It holds 4 reactions and 4 genes.

- nicotinamide + H2O => ammonium + nicotinate in the system. nicotinamidase;nicotinamide amidase (EC 3.5.1.19), encoded by WP_113622708.1.
- ATP + nicotinate + 5-phospho-alpha-D-ribose 1-diphosphate + H2O => ADP + beta-nicotinate D-ribonucleotide + diphosphate + phosphate in the system. nicotinate phosphoribosyltransferase;nicotinate phosphoribosyl transferase (EC 6.3.4.21), encoded by WP_010329741.1.
- ATP + beta-nicotinate D-ribonucleotide + H+ => nicotinate adenine dinucleotide + diphosphate in the system. nicotinate mononucleotide adenylyltransferase;nicotinate-mononucleotide adenylyltransferase;nicotinamide mononucleotide adenylyltransferase;nicotinate nucleotide adenylyltransferase (EC 2.7.7.18), encoded by nadD [WP_025237398.1].
- ATP + nicotinate adenine dinucleotide + L-glutamine + H2O => AMP + L-glutamate + NAD+ + diphosphate + H+ in the system. glutamine-dependent NAD(+) synthetase;glutamine-dependent NAD synthase;NAD synthetase (glutamine dependent);NAD+ synthetase, glutamine dependent (EC 6.3.5.1), encoded by nadE [WP_025238921.1].